KBase model GCF_000015125.1: Reactions with no subsystem (part 2 of 2)
Organism: Chlorobium phaeobacteroides DSM 266
213 reactions and 165 genes.

reaction | equation | compartment | EC | gene rule | PMID
6-methyl-3-oxo-octanoyl-ACP:NADP+ oxidoreductase | NADPH + H+ + 6-methyl-3-oxo-octanoyl-ACP <=> NADP + 6-methyl-3-hydroxy-octanoyl-ACP | cytosol | 1.1.1.0 | CPHA266_RS02265 and CPHA266_RS12910 and CPHA266_RS12255 and CPHA266_RS05695 | -
6-methyl-3-hydroxy-octanoyl-ACP hydro-lyase | 6-methyl-3-hydroxy-octanoyl-ACP => H2O + 6-methyl-trans-oct-2-enoyl-ACP | cytosol | 4.2.1.0 | - | -
6-methyl-trans-oct-2-enoyl-ACP:NAD+ oxidoreductase (A-specific) | NADH + H+ + 6-methyl-trans-oct-2-enoyl-ACP => NAD + 6-methyl-octanoyl-ACP | cytosol | 1.3.1.0 | CPHA266_RS03535 | -
6-methyl-octanoyl-ACP:malonyl-[acyl-carrier-protein] C-acyltransferase (decarboxylating) | Malonyl-acyl-carrierprotein- + 6-methyl-octanoyl-ACP => CO2 + ACP + 8-methyl-3-oxo-decanoyl-ACP | cytosol | 2.3.1.0 | CPHA266_RS12900 and CPHA266_RS05700 and CPHA266_RS12920 | -
8-methyl-3-oxo-decanoyl-ACP:NADP+ oxidoreductase | NADPH + H+ + 8-methyl-3-oxo-decanoyl-ACP <=> NADP + 8-methyl-3-hydroxy-decanoyl-ACP | cytosol | 1.1.1.0 | CPHA266_RS12910 and CPHA266_RS02265 and CPHA266_RS12255 and CPHA266_RS05695 | -
8-methyl-3-hydroxy-decanoyl-ACP hydro-lyase | 8-methyl-3-hydroxy-decanoyl-ACP => H2O + 8-methyl-trans-dec-2-enoyl-ACP | cytosol | 4.2.1.0 | - | -
8-methyl-trans-dec-2-enoyl-ACP:NAD+ oxidoreductase (A-specific) | NADH + H+ + 8-methyl-trans-dec-2-enoyl-ACP => NAD + 8-methyl-decanoyl-ACP | cytosol | 1.3.1.0 | CPHA266_RS03535 | -
8-methyl-decanoyl-ACP:malonyl-[acyl-carrier-protein] C-acyltransferase (decarboxylating) | Malonyl-acyl-carrierprotein- + 8-methyl-decanoyl-ACP => CO2 + ACP + 10-methyl-3-oxo-dodecanoyl-ACP | cytosol | 2.3.1.0 | CPHA266_RS12900 and CPHA266_RS05700 and CPHA266_RS12920 | -
10-methyl-3-oxo-dodecanoyl-ACP:NADP+ oxidoreductase | NADPH + H+ + 10-methyl-3-oxo-dodecanoyl-ACP <=> NADP + 10-methyl-3-hydroxy-dodecanoyl-ACP | cytosol | 1.1.1.0 | CPHA266_RS12910 and CPHA266_RS02265 and CPHA266_RS12255 and CPHA266_RS05695 | -
10-methyl-3-hydroxy-dodecanoyl-ACP hydro-lyase | 10-methyl-3-hydroxy-dodecanoyl-ACP => H2O + 10-methyl-trans-dodec-2-enoyl-ACP | cytosol | 4.2.1.0 | - | -
10-methyl-trans-dodec-2-enoyl-ACP:NADP+ oxidoreductase (A-specific) | NADPH + H+ + 10-methyl-trans-dodec-2-enoyl-ACP => NADP + 10-methyl-dodecanoyl-ACP | cytosol | 1.3.1.0 | CPHA266_RS05690 | -
10-methyl-dodecanoyl-ACP:malonyl-[acyl-carrier-protein] C-acyltransferase (decarboxylating) | Malonyl-acyl-carrierprotein- + 10-methyl-dodecanoyl-ACP => CO2 + ACP + 12-methyl-3-oxo-tetra-decanoyl-ACP | cytosol | 2.3.1.0 | CPHA266_RS12900 and CPHA266_RS05700 and CPHA266_RS12920 | -
12-methyl-3-oxo-tetra-decanoyl-ACP:NADP+ oxidoreductase | NADPH + H+ + 12-methyl-3-oxo-tetra-decanoyl-ACP <=> NADP + 12-methyl-3-hydroxy-tetra-decanoyl-ACP | cytosol | 1.1.1.0 | CPHA266_RS12910 and CPHA266_RS02265 and CPHA266_RS12255 and CPHA266_RS05695 | -
12-methyl-3-hydroxy-tetra-decanoyl-ACP hydro-lyase | 12-methyl-3-hydroxy-tetra-decanoyl-ACP => H2O + 12-methyl-trans-tetra-dec-2-enoyl-ACP | cytosol | 4.2.1.0 | - | -
12-methyl-trans-tetra-dec-2-enoyl-ACP:NAD+ oxidoreductase (A-specific) | NADH + H+ + 12-methyl-trans-tetra-dec-2-enoyl-ACP => NAD + 12-methyl-tetra-decanoyl-ACP | cytosol | 1.3.1.0 | CPHA266_RS03535 | -
12-methyl-tetra-decanoyl-ACP:malonyl-[acyl-carrier-protein] C-acyltransferase (decarboxylating) | Malonyl-acyl-carrierprotein- + 12-methyl-tetra-decanoyl-ACP => CO2 + ACP + 14-methyl-3-oxo-hexa-decanoyl-ACP | cytosol | 2.3.1.0 | CPHA266_RS12900 and CPHA266_RS05700 and CPHA266_RS12920 | -
14-methyl-3-oxo-hexa-decanoyl-ACP:NADP+ oxidoreductase | NADPH + H+ + 14-methyl-3-oxo-hexa-decanoyl-ACP <=> NADP + 14-methyl-3-hydroxy-hexa-decanoyl-ACP | cytosol | 1.1.1.0 | CPHA266_RS02265 and CPHA266_RS12910 and CPHA266_RS12255 and CPHA266_RS05695 | -
14-methyl-3-hydroxy-hexa-decanoyl-ACP hydro-lyase | 14-methyl-3-hydroxy-hexa-decanoyl-ACP => H2O + 14-methyl-trans-hexa-dec-2-enoyl-ACP | cytosol | 4.2.1.0 | - | -
14-methyl-trans-hexa-dec-2-enoyl-ACP:NADP+ oxidoreductase (A-specific) | NADPH + H+ + 14-methyl-trans-hexa-dec-2-enoyl-ACP => NADP + 14-methyl-hexa-decanoyl-ACP | cytosol | 1.3.1.0 | CPHA266_RS05690 | -
14-methyl-trans-hexa-dec-2-enoyl-ACP:NAD+ oxidoreductase (A-specific) | NADH + H+ + 14-methyl-trans-hexa-dec-2-enoyl-ACP => NAD + 14-methyl-hexa-decanoyl-ACP | cytosol | 1.3.1.0 | CPHA266_RS03535 | -
12-methyl-trans-tetra-dec-2-enoyl-ACP:NADP+ oxidoreductase (A-specific) | NADPH + H+ + 12-methyl-trans-tetra-dec-2-enoyl-ACP => NADP + 12-methyl-tetra-decanoyl-ACP | cytosol | 1.3.1.0 | CPHA266_RS05690 | -
10-methyl-trans-dodec-2-enoyl-ACP:NAD+ oxidoreductase (A-specific) | NADH + H+ + 10-methyl-trans-dodec-2-enoyl-ACP => NAD + 10-methyl-dodecanoyl-ACP | cytosol | 1.3.1.0 | CPHA266_RS03535 | -
8-methyl-trans-dec-2-enoyl-ACP:NADP+ oxidoreductase (A-specific) | NADPH + H+ + 8-methyl-trans-dec-2-enoyl-ACP => NADP + 8-methyl-decanoyl-ACP | cytosol | 1.3.1.0 | CPHA266_RS05690 | -
6-methyl-trans-oct-2-enoyl-ACP:NADP+ oxidoreductase (A-specific) | NADPH + H+ + 6-methyl-trans-oct-2-enoyl-ACP => NADP + 6-methyl-octanoyl-ACP | cytosol | 1.3.1.0 | CPHA266_RS05690 | -
4-methyl-trans-hex-2-enoyl-ACP:NAD+ oxidoreductase (A-specific) | NADH + H+ + 4-methyl-trans-hex-2-enoyl-ACP => NAD + 4-methyl-hexanoyl-ACP | cytosol | 1.3.1.0 | CPHA266_RS03535 | -
citrate hydroxymutase | Citrate <=> Isocitrate | cytosol | 4.2.1.3 | CPHA266_RS00565 and CPHA266_RS04155 | -
DNA replication | => DNA replication | cytosol | - | CPHA266_RS11305 and CPHA266_RS11925 and CPHA266_RS00170 and CPHA266_RS06180 and CPHA266_RS08845 and CPHA266_RS03135 and CPHA266_RS13810 and CPHA266_RS00005 and CPHA266_RS08565 and CPHA266_RS08560 and CPHA266_RS11920 and CPHA266_RS13835 and CPHA266_RS08135 and CPHA266_RS02570 and CPHA266_RS03050 and CPHA266_RS02480 and CPHA266_RS02630 and CPHA266_RS07945 and CPHA266_RS00010 and CPHA266_RS13005 and CPHA266_RS03510 and CPHA266_RS00580 | -
aminopeptidase | H2O + gly-asp-L <=> Glycine + L-Aspartate | cytosol | 3.4.13.18 | CPHA266_RS12435 or CPHA266_RS07920 or CPHA266_RS03040 or CPHA266_RS08705 | -
Gly-Phe aminopeptidase | H2O + Gly-Phe <=> Glycine + L-Phenylalanine | cytosol | 3.4.11.2 | CPHA266_RS12435 or CPHA266_RS07920 or CPHA266_RS03040 or CPHA266_RS08705 | -
aminopeptidase | H2O + L-alanylglycine <=> Glycine + L-Alanine | cytosol | 3.4.13.18 | CPHA266_RS12435 or CPHA266_RS07920 or CPHA266_RS03040 or CPHA266_RS08705 | -
Gly-Try aminopeptidase | H2O + Gly-Tyr <=> Glycine + L-Tyrosine | cytosol | 3.4.11.2 | CPHA266_RS12435 or CPHA266_RS07920 or CPHA266_RS03040 or CPHA266_RS08705 | -
aminopeptidase | H2O + Gly-Gln <=> Glycine + L-Glutamine | cytosol | 3.4.13.18 | CPHA266_RS12435 or CPHA266_RS07920 or CPHA266_RS03040 or CPHA266_RS08705 | -
Gly-Cys aminopeptidase | H2O + Gly-Cys <=> Glycine + L-Cysteine | cytosol | 3.4.11.2 | CPHA266_RS12435 or CPHA266_RS07920 or CPHA266_RS03040 or CPHA266_RS08705 | -
methionyl aminopeptidase | H2O + gly-glu-L <=> L-Glutamate + Glycine | cytosol | - | CPHA266_RS12435 or CPHA266_RS07920 or CPHA266_RS03040 or CPHA266_RS08705 | -
10-Formyltetrahydrofolate:L-glutamate ligase (ADP-forming) | ATP + L-Glutamate + 10-Formyltetrahydrofolate => ADP + Phosphate + H+ + 10-Formyl-THF-L-glutamate | cytosol | 6.3.2.12, 6.3.2.17 | CPHA266_RS02015 | -
methionyl aminopeptidase | H2O + ala-L-glu-L <=> L-Glutamate + L-Alanine | cytosol | - | CPHA266_RS12435 or CPHA266_RS07920 or CPHA266_RS03040 or CPHA266_RS08705 | -
4-Hydroxy-L-glutamate:2-oxoglutarate aminotransferase | 2-Oxoglutarate + 4-Hydroxy-L-glutamate <=> L-Glutamate + 4-Hydroxy-2-oxoglutarate | cytosol | 2.6.1.23 | CPHA266_RS06505 and CPHA266_RS08945 and CPHA266_RS10245 and CPHA266_RS05270 | -
methionyl aminopeptidase | H2O + ala-L-Thr-L <=> L-Alanine + L-Threonine | cytosol | - | CPHA266_RS12435 or CPHA266_RS07920 or CPHA266_RS03040 or CPHA266_RS08705 | -
aminopeptidase | H2O + Ala-Gln <=> L-Alanine + L-Glutamine | cytosol | 3.4.13.18 | CPHA266_RS12435 or CPHA266_RS07920 or CPHA266_RS03040 or CPHA266_RS08705 | -
aminopeptidase | H2O + ala-L-asp-L <=> L-Alanine + L-Aspartate | cytosol | 3.4.13.18 | CPHA266_RS12435 or CPHA266_RS07920 or CPHA266_RS03040 or CPHA266_RS08705 | -
aminopeptidase | H2O + Ala-His <=> L-Alanine + L-Histidine | cytosol | 3.4.13.18 | CPHA266_RS12435 or CPHA266_RS07920 or CPHA266_RS03040 or CPHA266_RS08705 | -
methionyl aminopeptidase | H2O + H+ + met-L-ala-L <=> L-Alanine + L-Methionine | cytosol | - | CPHA266_RS12435 or CPHA266_RS07920 or CPHA266_RS03040 or CPHA266_RS08705 | -
aminopeptidase | H2O + Gly-Met <=> Glycine + L-Methionine | cytosol | 3.4.13.18 | CPHA266_RS12435 or CPHA266_RS07920 or CPHA266_RS03040 or CPHA266_RS08705 | -
Gly-Leu aminopeptidase | H2O + Gly-Leu <=> Glycine + L-Leucine | cytosol | 3.4.11.2 | CPHA266_RS12435 or CPHA266_RS07920 or CPHA266_RS03040 or CPHA266_RS08705 | -
methionyl aminopeptidase | H2O + gly-asn-L <=> Glycine + L-Asparagine | cytosol | - | CPHA266_RS12435 or CPHA266_RS07920 or CPHA266_RS03040 or CPHA266_RS08705 | -
rxn11940 | H2O + NAD + Mg-Protoporphyrin IX 13-monomethyl ester <=> NADH + H+ + 13(1)-Hydroxy-Mg-protoporphyrin IX 13-monomethyl ester | cytosol | - | CPHA266_RS11990 | -
rxn11941 | NAD + 13(1)-Hydroxy-Mg-protoporphyrin IX 13-monomethyl ester <=> NADH + H+ + 13(1)-Oxo-Mg-protoporphyrin IX 13-monomethyl ester | cytosol | - | CPHA266_RS11990 | -
rxn11942 | NAD + 13(1)-Oxo-Mg-protoporphyrin IX 13-monomethyl ester <=> NADH + 2 H+ + Divinylprotochlorophyllide | cytosol | - | CPHA266_RS11990 | -
14-methyl-trans-pentadec-2-enoyl-ACP:NADP+ oxidoreductase (A-specific) | NADPH + H+ + 14-methyl-trans-pentadec-2-enoyl-ACP => NADP + 14-methyl-pentadecanoyl-ACP | cytosol | 1.3.1.0 | CPHA266_RS05690 | -
10-methyl-trans-undec-2-enoyl-ACP:NADP+ oxidoreductase (A-specific) | NADPH + H+ + 10-methyl-trans-undec-2-enoyl-ACP => NADP + 10-methyl-undecanoyl-ACP | cytosol | 1.3.1.0 | CPHA266_RS05690 | -
10-methyl-undecanoyl-ACP:malonyl-[acyl-carrier-protein] C-acyltransferase (decarboxylating) | Malonyl-acyl-carrierprotein- + 10-methyl-undecanoyl-ACP => CO2 + ACP + 12-methyl-3-oxo-tridecanoyl-ACP | cytosol | 2.3.1.0 | CPHA266_RS12900 and CPHA266_RS05700 and CPHA266_RS12920 | -
12-methyl-3-oxo-tridecanoyl-ACP:NADP+ oxidoreductase | NADPH + H+ + 12-methyl-3-oxo-tridecanoyl-ACP <=> NADP + 12-methyl-3-hydroxy-tridecanoyl-ACP | cytosol | 1.1.1.0 | CPHA266_RS02265 and CPHA266_RS12910 and CPHA266_RS12255 and CPHA266_RS05695 | -
NAD kinase (dTTP) | NAD + TTP <=> NADP + H+ + dTDP | cytosol | 2.7.1.23 | CPHA266_RS13330 | -
methionyl aminopeptidase | H2O + gly-pro-L => Glycine + L-Proline | cytosol | - | CPHA266_RS12435 or CPHA266_RS07920 or CPHA266_RS03040 or CPHA266_RS08705 | -
(S)-2-methylbutanoyl-CoA:oxygen 2,3-oxidoreductase | O2 + 2 2-Methylbutyryl-CoA => 2 H2O + 2 Tiglyl-CoA | cytosol | 1.3.99.2 | CPHA266_RS08840 | -
FACOAL150(anteiso) | ATP + CoA + fa4 => PPi + AMP + fa4coa | cytosol | 6.2.1.3 | CPHA266_RS13405 and CPHA266_RS07830 and CPHA266_RS02845 | -
8-methyl-trans-non-2-enoyl-ACP:NADP+ oxidoreductase (A-specific) | NADPH + H+ + 8-methyl-trans-non-2-enoyl-ACP => NADP + 8-methyl-nonanoyl-ACP | cytosol | 1.3.1.0 | CPHA266_RS05690 | -
8-methyl-nonanoyl-ACP:malonyl-[acyl-carrier-protein] C-acyltransferase (decarboxylating) | Malonyl-acyl-carrierprotein- + 8-methyl-nonanoyl-ACP => CO2 + ACP + 10-methyl-3-oxo-undecanoyl-ACP | cytosol | 2.3.1.0 | CPHA266_RS12900 and CPHA266_RS05700 and CPHA266_RS12920 | -
10-methyl-3-oxo-undecanoyl-ACP:NADP+ oxidoreductase | NADPH + H+ + 10-methyl-3-oxo-undecanoyl-ACP <=> NADP + 10-methyl-3-hydroxy-undecanoyl-ACP | cytosol | 1.1.1.0 | CPHA266_RS02265 and CPHA266_RS12910 and CPHA266_RS12255 and CPHA266_RS05695 | -
pyruvate ferredoxin oxidoreductase | CO2 + Acetyl-CoA + H+ + Reducedferredoxin <=> CoA + Pyruvate + Oxidizedferredoxin | cytosol | 1.2.7.1 | CPHA266_RS02970 | -
2-Acetolactate pyruvate-lyase (carboxylating) | TPP + ALCTT <=> Pyruvate + 2-Hydroxyethyl-ThPP | cytosol | 2.2.1.6 | CPHA266_RS04435 and CPHA266_RS04430 | -
(S)-2-Aceto-2-hydroxybutanoate pyruvate-lyase (carboxylating) | 2-Oxobutyrate + 2-Hydroxyethyl-ThPP <=> TPP + 2-Aceto-2-hydroxybutanoate | cytosol | 2.2.1.6 | CPHA266_RS04435 and CPHA266_RS04430 | -
6-methyl-trans-hept-2-enoyl-ACP:NADP+ oxidoreductase (A-specific) | NADPH + H+ + 6-methyl-trans-hept-2-enoyl-ACP => NADP + 6-methyl-heptanoyl-ACP | cytosol | 1.3.1.0 | CPHA266_RS05690 | -
6-methyl-heptanoyl-ACP:malonyl-[acyl-carrier-protein] C-acyltransferase (decarboxylating) | Malonyl-acyl-carrierprotein- + 6-methyl-heptanoyl-ACP => CO2 + ACP + 8-methyl-3-oxo-nonanoyl-ACP | cytosol | 2.3.1.0 | CPHA266_RS12900 and CPHA266_RS05700 and CPHA266_RS12920 | -
8-methyl-3-oxo-nonanoyl-ACP:NADP+ oxidoreductase | NADPH + H+ + 8-methyl-3-oxo-nonanoyl-ACP <=> NADP + 8-methyl-3-hydroxy-nonanoyl-ACP | cytosol | 1.1.1.0 | CPHA266_RS02265 and CPHA266_RS12910 and CPHA266_RS12255 and CPHA266_RS05695 | -
NCAIR synthetase and NCAIR mutase | ATP + H2CO3 + AIR => ADP + Phosphate + H+ + 5'-Phosphoribosyl-4-carboxy-5-aminoimidazole | cytosol | - | CPHA266_RS03190 | -
14-methyl-trans-pentadec-2-enoyl-ACP:NAD+ oxidoreductase (A-specific) | NADH + H+ + 14-methyl-trans-pentadec-2-enoyl-ACP => NAD + 14-methyl-pentadecanoyl-ACP | cytosol | 1.3.1.0 | CPHA266_RS03535 | -
4-amino-5-hydroxymethyl-2-methylpyrimidine synthetase | H2O + AIR <=> 0.5 O2 + Phosphate + H+ + Glycolaldehyde + Toxopyrimidine | cytosol | - | CPHA266_RS09585 | -
Acetyl-CoA:carbon-dioxide ligase (ADP-forming) | Acetyl-CoA + Carboxybiotin-carboxyl-carrier protein => Malonyl-CoA + Holo-[carboxylase] | cytosol | 6.4.1.2 | CPHA266_RS06010 and CPHA266_RS01245 and CPHA266_RS10545 | -
10-methyl-trans-undec-2-enoyl-ACP:NAD+ oxidoreductase (A-specific) | NADH + H+ + 10-methyl-trans-undec-2-enoyl-ACP => NAD + 10-methyl-undecanoyl-ACP | cytosol | 1.3.1.0 | CPHA266_RS03535 | -
6-methyl-trans-hept-2-enoyl-ACP:NAD+ oxidoreductase (A-specific) | NADH + H+ + 6-methyl-trans-hept-2-enoyl-ACP => NAD + 6-methyl-heptanoyl-ACP | cytosol | 1.3.1.0 | CPHA266_RS03535 | -
guanylate kinase (GMP:dATP) | H+ + dATP + GMP <=> GDP + dADP | cytosol | - | CPHA266_RS01930 | -
RNA transcription | => RNA transcription | cytosol | - | CPHA266_RS10525 and CPHA266_RS12925 and CPHA266_RS12410 and CPHA266_RS01215 and CPHA266_RS14215 and CPHA266_RS01895 and CPHA266_RS07845 and CPHA266_RS05730 and CPHA266_RS01220 | -
aldehyde dehydrogenase (aminoacetaldehyde, NAD) | H2O + NAD + Aminoacetaldehyde => NADH + Glycine + 2 H+ | cytosol | - | CPHA266_RS11240 | -
aminopeptidase | H2O + Ala-Leu => L-Alanine + L-Leucine | cytosol | 3.4.13.18 | CPHA266_RS12435 or CPHA266_RS07920 or CPHA266_RS03040 or CPHA266_RS08705 | -
FACOAL170(anteiso) | ATP + CoA + fa12 => PPi + AMP + fa12coa | cytosol | 6.2.1.3 | CPHA266_RS13405 and CPHA266_RS07830 and CPHA266_RS02845 | -
Protein biosynthesis | => Protein biosynthesis | cytosol | - | CPHA266_RS02080 and CPHA266_RS12450 and CPHA266_RS12460 and CPHA266_RS02005 and CPHA266_RS02870 and CPHA266_RS05255 and CPHA266_RS12545 and CPHA266_RS14000 and CPHA266_RS09845 and CPHA266_RS03025 and CPHA266_RS04230 and CPHA266_RS12445 and CPHA266_RS12970 and CPHA266_RS12570 and CPHA266_RS12475 and CPHA266_RS14010 and CPHA266_RS07840 and CPHA266_RS10450 and CPHA266_RS12520 and CPHA266_RS12495 and CPHA266_RS03010 and CPHA266_RS12510 and CPHA266_RS09630 and CPHA266_RS01920 and CPHA266_RS13010 and CPHA266_RS12465 and CPHA266_RS01205 and CPHA266_RS01210 and CPHA266_RS01875 and CPHA266_RS12390 and CPHA266_RS10445 and CPHA266_RS08920 and CPHA266_RS12540 and CPHA266_RS12975 and CPHA266_RS10345 and CPHA266_RS12515 and CPHA266_RS08555 and CPHA266_RS04815 and CPHA266_RS12530 and CPHA266_RS13000 and CPHA266_RS09130 and CPHA266_RS12470 and CPHA266_RS12995 and CPHA266_RS01265 and CPHA266_RS12485 and CPHA266_RS12525 and CPHA266_RS12425 and CPHA266_RS10440 and CPHA266_RS12955 and CPHA266_RS02215 and CPHA266_RS12550 and CPHA266_RS12565 and CPHA266_RS12890 and CPHA266_RS10785 and CPHA266_RS12965 and CPHA266_RS07855 and CPHA266_RS12405 and CPHA266_RS01200 and CPHA266_RS12420 and CPHA266_RS09840 and CPHA266_RS12500 and CPHA266_RS12415 and CPHA266_RS12480 and CPHA266_RS10530 and CPHA266_RS11795 and CPHA266_RS10830 and CPHA266_RS09000 and CPHA266_RS12675 and CPHA266_RS12455 and CPHA266_RS12505 and CPHA266_RS12535 | -
Octodecanoyl-ACP:NADP+ oxidoreductase (A-specific) | NADPH + H+ + trans-Octodec-2-enoyl-ACP => NADP + Octodecanoyl-ACP | cytosol | 1.3.1.0 | CPHA266_RS05690 | -
4-methyl-trans-pent-2-enoyl-ACP:NADP+ oxidoreductase (A-specific) | NADPH + H+ + 4-methyl-trans-pent-2-enoyl-ACP => NADP + 4-methyl-pentanoyl-ACP | cytosol | 1.3.1.0 | CPHA266_RS05690 | -
4-methyl-pentanoyl-ACP:malonyl-[acyl-carrier-protein] C-acyltransferase (decarboxylating) | Malonyl-acyl-carrierprotein- + 4-methyl-pentanoyl-ACP => CO2 + ACP + 6-methyl-3-oxo-heptanoyl-ACP | cytosol | 2.3.1.0 | CPHA266_RS12900 and CPHA266_RS05700 and CPHA266_RS12920 | -
6-methyl-3-oxo-heptanoyl-ACP:NADP+ oxidoreductase | NADPH + H+ + 6-methyl-3-oxo-heptanoyl-ACP <=> NADP + 6-methyl-3-hydroxy-heptanoyl-ACP | cytosol | 1.1.1.0 | CPHA266_RS12910 and CPHA266_RS02265 and CPHA266_RS12255 and CPHA266_RS05695 | -
12-methyl-trans-tridec-2-enoyl-ACP:NADP+ oxidoreductase (A-specific) | NADPH + H+ + 12-methyl-trans-tridec-2-enoyl-ACP => NADP + 12-methyl-tridecanoyl-ACP | cytosol | 1.3.1.0 | CPHA266_RS05690 | -
12-methyl-tridecanoyl-ACP:malonyl-[acyl-carrier-protein] C-acyltransferase (decarboxylating) | Malonyl-acyl-carrierprotein- + 12-methyl-tridecanoyl-ACP => CO2 + ACP + 14-methyl-3-oxo-pentadecanoyl-ACP | cytosol | 2.3.1.0 | CPHA266_RS12900 and CPHA266_RS05700 and CPHA266_RS12920 | -
14-methyl-3-oxo-pentadecanoyl-ACP:NADP+ oxidoreductase | NADPH + H+ + 14-methyl-3-oxo-pentadecanoyl-ACP <=> NADP + 14-methyl-3-hydroxy-pentadecanoyl-ACP | cytosol | 1.1.1.0 | CPHA266_RS12910 and CPHA266_RS02265 and CPHA266_RS12255 and CPHA266_RS05695 | -
2-Acetolactate methylmutase | ALCTT <=> 2-Oxo-3-hydroxyisovalerate | cytosol | 5.4.99.3 | CPHA266_RS04425 | -
3-Oxooctodecanoyl-ACP:malonyl-[acyl-carrier-protein] C-acyltransferase (decarboxylating) | hexadecanoyl-acp + Malonyl-acyl-carrierprotein- => CO2 + ACP + 3-Oxooctodecanoyl-ACP | cytosol | 2.3.1.0 | CPHA266_RS12900 and CPHA266_RS05700 and CPHA266_RS12920 | -
3-Hydroxyoctodecanoyl-ACP:NADP+ oxidoreductase | NADPH + H+ + 3-Oxooctodecanoyl-ACP <=> NADP + 3-Hydroxyoctodecanoyl-ACP | cytosol | 1.1.1.0 | CPHA266_RS12910 and CPHA266_RS02265 and CPHA266_RS12255 and CPHA266_RS05695 | -
rxn04132 | H2O + 5-Hydroxyisourate => CO2 + H+ + (R)-Allantoin | cytosol | - | - | -
D-mannose-6-phosphate aldose-ketose-isomerase | D-mannose-6-phosphate <=> D-fructose-6-phosphate | cytosol | 5.3.1.8 | CPHA266_RS13440 | -
D-glucose-6-phosphate aldose-ketose-isomerase | D-glucose-6-phosphate <=> D-fructose-6-phosphate | cytosol | 5.3.1.9 | CPHA266_RS05660 | -
FACOAL140(ISO) | ATP + CoA + fa1 => PPi + AMP + fa1coa | cytosol | 6.2.1.3 | CPHA266_RS13405 and CPHA266_RS07830 and CPHA266_RS02845 | -
4-methyl-trans-pent-2-enoyl-ACP:NAD+ oxidoreductase (A-specific) | NADH + H+ + 4-methyl-trans-pent-2-enoyl-ACP => NAD + 4-methyl-pentanoyl-ACP | cytosol | 1.3.1.0 | CPHA266_RS03535 | -
12-methyl-trans-tridec-2-enoyl-ACP:NAD+ oxidoreductase (A-specific) | NADH + H+ + 12-methyl-trans-tridec-2-enoyl-ACP => NAD + 12-methyl-tridecanoyl-ACP | cytosol | 1.3.1.0 | CPHA266_RS03535 | -
Glycerone phosphate phosphohydrolase (alkaline optimum) | H2O + Glycerone-phosphate => Phosphate + Glycerone | cytosol | 3.1.3.1, 3.1.3.2 | CPHA266_RS12050 and CPHA266_RS09055 and CPHA266_RS14460 and CPHA266_RS13965 and CPHA266_RS14445 | -
glycerol-3-phosphate: acyl-coa acyltransferase (16:0) | H+ + Glycerol-3-phosphate + Palmitoyl-CoA => CoA + 1-hexadecanoyl-sn-glycerol 3-phosphate | cytosol | 2.3.1.15 | CPHA266_RS12895 and CPHA266_RS13370 | -
palmitoyl-1-acylglycerol-3-phosphate O-acyltransferase | Palmitoyl-CoA + 1-hexadecanoyl-sn-glycerol 3-phosphate => CoA + 1,2-dihexadecanoyl-sn-glycerol 3-phosphate | cytosol | 2.3.1.51 | CPHA266_RS13205 and CPHA266_RS05365 | -
FACOAL170(ISO) | ATP + CoA + fa11 => PPi + AMP + fa11coa | cytosol | 6.2.1.3 | CPHA266_RS07830 and CPHA266_RS13405 and CPHA266_RS02845 | -
FACOAL150(ISO) | ATP + CoA + fa3 => PPi + AMP + fa3coa | cytosol | 6.2.1.3 | CPHA266_RS13405 and CPHA266_RS07830 and CPHA266_RS02845 | -
Dihydrolipoamide:NAD+ oxidoreductase | NAD + Dihydrolipoamide <=> NADH + H+ + Lipoamide | cytosol | 1.8.1.4 | CPHA266_RS08455 | -
8-methyl-trans-non-2-enoyl-ACP:NAD+ oxidoreductase (A-specific) | NADH + H+ + 8-methyl-trans-non-2-enoyl-ACP => NAD + 8-methyl-nonanoyl-ACP | cytosol | 1.3.1.0 | CPHA266_RS03535 | -
1,4-alpha-glucan-branching enzyme | Phosphate + Glycogen <=> Glucose-1-phosphate + glycogen(n-1) | cytosol | - | CPHA266_RS03085 | -
rxn04133 | H2O + 5-Hydroxyisourate => CO2 + H+ + Allantoin | cytosol | - | - | -
Acetamide amidohydrolase | H2O + Acetamide => NH3 + Acetate | cytosol | 3.5.1.4 | CPHA266_RS09865 | -
trans-Octodec-2-enoyl-ACP:NAD+ oxidoreductase (A-specific) | NADH + H+ + trans-Octodec-2-enoyl-ACP => NAD + Octodecanoyl-ACP | cytosol | 1.3.1.0 | CPHA266_RS03535 | -
2-Methylpropanoyl-CoA:oxygen 2,3-oxidoreductase | O2 + 2 Isobutyryl-CoA => 2 H2O + 2 Methacrylyl-CoA | cytosol | 1.3.99.2 | CPHA266_RS08840 | -
alpha-D-Glucose-1-phosphate:alpha-D-glucose-1-phosphate 4-alpha-D-glucosyltransferase (dephosphorylating) | 2 Phosphate + Maltose => H2O + 2 Glucose-1-phosphate | cytosol | 2.4.1.139 | - | -
2-octaprenyl-6-methoxyphenol hydroxylase | O2 + 2-Octaprenyl-6-methoxyphenol => H2O + 2-Octaprenyl-6-methoxy-1,4-benzoquinone | cytosol | - | - | -
Adenosine 3',5'-bisphosphate 3'-phosphohydrolase | H2O + Adenosine 3-5-bisphosphate => Phosphate + AMP | cytosol | 3.1.3.7 | - | -
rxn12008 | Isopentenyldiphosphate + all-trans-Heptaprenyl diphosphate => PPi + H+ + Farnesylfarnesylgeraniol | cytosol | 2.5.1.- | - | -
2-octaprenylphenol hydroxylase | O2 + 2 2-Octaprenylphenol => 2 2-Octaprenyl-6-hydroxyphenol | cytosol | - | - | -
stearoyl-cardiolipin synthase | 2 Phosphatidylglycerol dioctadecanoyl => Glycerol + Stearoylcardiolipin (B. subtilis) | cytosol | - | - | -
peptide-methionine:thioredoxin-disulfide S-oxidoreductase | H2O + trdox + Peptide-L-methionine <=> trdrd + Peptide-L-methionine (R)-S-oxide | cytosol | 1.8.4.12 | CPHA266_RS00485 | -
hydrogen peroxide reductase (thioredoxin) | H2O2 + trdrd => 2 H2O + trdox | cytosol | 1.11.1.- | CPHA266_RS08895 and CPHA266_RS06185 | -
Spermidine synthase | S-Adenosyl-L-methionine + Putrescine => CO2 + 5-Methylthioadenosine + Spermidine | cytosol | - | - | -
S-Adenosyl-L-methionine hydrolase | H+ + 5-Methylthioadenosine + L-Homoserine => H2O + S-Adenosyl-L-methionine | cytosol | 3.3.1.2 | - | -